Path2Models BMID000000141914: Reactions with no subsystem (part 5 of 6)
Organism: Brucella melitensis biotype 2 (strain ATCC 23457)
864 reactions and 577 genes.

- beta-D-galactose <=> alpha-D-galactose in the intracellular. MNXR8754_i (EC 5.1.3.3, 5.1.3.-), encoded by MetaCyc_GJOX_867_MONOMER.
- H(+) + alpha-D-galactose 1-phosphate(2-) + ADP <=> ATP + alpha-D-galactose in the intracellular. MNXR20373_i (EC 2.7.1.6), no gene assigned.
- H2O + an oligosaccharide with β-1,3-linked-galactose <=> beta-D-galactose + an oligosaccharide with β-1,3-linked-galactose in the intracellular. MNXR61693_i (EC 3.2.1.145), encoded by MetaCyc_GJOX_917_MONOMER or MetaCyc_GJOX_2036_MONOMER or MetaCyc_GJOX_2110_MONOMER.
- pyruvate + 3'-phospho-L-histidine <=> a [protein]-L-histidine + phosphoenolpyruvate in the intracellular. MNXR61613_i (EC 2.7.3.9), encoded by MetaCyc_GJOX_1874_MONOMER.
- H(+) + a protein N-phospho-L-histidine + ADP <=> ATP + a [protein]-L-histidine in the intracellular. MNXR19579_i (EC 2.7.13.3), encoded by MetaCyc_GJOX_320_MONOMER or MetaCyc_GJOX_618_MONOMER or MetaCyc_GJOX_2103_MONOMER.
- pyruvate + glycerone phosphate <=> glycerone + phosphoenolpyruvate in the intracellular. Phosphoenolpyruvate:glycerone phosphotransferase (EC 2.7.1.121), encoded by MetaCyc_GJOX_1632_MONOMER or MetaCyc_GJOX_1634_MONOMER or MetaCyc_GJOX_1296_MONOMER.
- pyruvate + phosphate <=> H2O + phosphoenolpyruvate in the intracellular. Phosphoenolpyruvate phosphohydrolase (EC 3.1.3.60), encoded by MetaCyc_GJOX_3185_MONOMER.
- H(+) + pyruvate + isothiocyanic acid <=> H(+) + 3-mercaptopyruvate + hydrogen cyanide in the intracellular. 3-mercaptopyruvate:cyanide sulfurtransferase (EC 2.8.1.2), encoded by MetaCyc_GJOX_1064_MONOMER.
- 2 H(+) + 2 a reduced cytochrome c-553 + pyruvate <=> 2 an oxidized cytochrome c-553 + (R)-lactate in the intracellular. MNXR61446_i (EC 1.1.2.5), encoded by MetaCyc_GJOX_3219_MONOMER.
- pyruvate + N-acetyl-alpha-D-mannosamine <=> N-acetylneuraminate in the intracellular. MNXR61854_i (EC 4.1.3.3), no gene assigned.
- 3,7,4'-trimethylquercetagetin: C18H16O8 + UDP-D-glucose(2-) <=> 3,7,4'-trimethylquercetagetin 3'-O-beta-D-glucoside: C24H26O13 + UDP + H(+) in the intracellular. RXN-13874, no gene assigned.
- (R)-methylmalonyl-CoA <=> succinyl-CoA in the intracellular. MNXR62033_i (EC 5.4.99.2), encoded by MetaCyc_GJOX_1198_MONOMER.
- H(+) + isobutyryl-CoA + FAD <=> H(+) + FADH2 + methylacrylyl-CoA in the intracellular. MNXR62024_i (EC 1.3.8.-), encoded by MetaCyc_GJOX_425_MONOMER.
- H2O + methylacrylyl-CoA <=> 3-hydroxy-2-methylpropanoyl-CoA(4-) in the intracellular. MNXR62029_i (EC 4.2.1.17), encoded by MetaCyc_GJOX_2401_MONOMER or MetaCyc_GJOX_3245_MONOMER or MetaCyc_GJOX_424_MONOMER or MetaCyc_GJOX_2051_MONOMER or MetaCyc_GJOX_2186_MONOMER.
- H(+) + CoA + 3-hydroxy-2-isobutyrate <=> 3-hydroxy-2-methylpropanoyl-CoA(4-) + H2O in the intracellular. 3-Hydroxy-2-methylpropanoyl-CoA hydrolase (EC 3.1.2.4), no gene assigned.
- diphosphate(3-) + AMP + octanoyl-CoA(4-) <=> CoA + ATP + octanoate in the intracellular. MNXR2041_i (EC 6.2.1.2, 6.2.1.3), encoded by MetaCyc_GJOX_311_MONOMER.
- diphosphate(3-) + AMP + eicosapentaenoyl-CoA <=> CoA + all-cis-5,8,11,14,17-icosapentaenoate + ATP in the intracellular. MNXR62726_i (EC 6.2.1.3), encoded by MetaCyc_GJOX_311_MONOMER or MetaCyc_GJOX_1713_MONOMER.
- caprate + CoA + ATP <=> diphosphate(3-) + AMP + decanoyl-CoA in the intracellular. MNXR1994_i (EC 6.2.1.3), encoded by MetaCyc_GJOX_311_MONOMER.
- H2O + decanoyl-CoA <=> H(+) + caprate + CoA in the intracellular. MNXR1984_i (EC 3.1.2.2, 3.1.2.20), no gene assigned.
- a 2-methyl branched 2,3,4-saturated fatty acid: + CoA + ATP <=> a 2-methyl branched 2,3,4-saturated fatty acyl-CoA: + diphosphate(3-) + AMP in the intracellular. RXN66-483, encoded by MetaCyc_GJOX_311_MONOMER.
- diphosphate(3-) + AMP + linoleoyl-CoA(4-) <=> CoA + linoleate + ATP in the intracellular. MNXR2015_i (EC 6.2.1.3), encoded by MetaCyc_GJOX_311_MONOMER or MetaCyc_GJOX_1713_MONOMER.
- diphosphate(3-) + AMP + a 3-methyl-branched 2,3,4-saturated fatty acyl-CoA <=> CoA + ATP + a 3-methyl-branched 2,3,4-saturated fatty acid in the intracellular. MNXR64141_i (EC 6.2.1.-), encoded by MetaCyc_GJOX_311_MONOMER.
- diphosphate(3-) + AMP + acyl-CoA <=> CoA + ATP + oleate in the intracellular. MNXR22988_i (EC 6.2.1.3), encoded by MetaCyc_GJOX_311_MONOMER or MetaCyc_GJOX_1713_MONOMER.
- diphosphate(3-) + AMP + oleoyl-CoA(4-) <=> CoA + ATP + oleate in the intracellular. MNXR2010_i (EC 6.2.1.3), encoded by MetaCyc_GJOX_311_MONOMER or MetaCyc_GJOX_1713_MONOMER.
- diphosphate(3-) + (Z)-15-tetracosenoyl-CoA + AMP <=> CoA + ATP + nervonate in the intracellular. MNXR55353_i (EC 6.2.1.3), encoded by MetaCyc_GJOX_311_MONOMER or MetaCyc_GJOX_1713_MONOMER.
- poly-cis-polyprenyl diphosphate + Isopentenyl diphosphate <=> diphosphate(3-) + poly-cis-polyprenyl diphosphate in the intracellular. MNXR61601_i (EC 2.5.1.20), encoded by MetaCyc_GJOX_490_MONOMER.
- rubber particle + Isopentenyl diphosphate <=> diphosphate(3-) + rubber particle in the intracellular. MNXR63699_i (EC 2.5.1.20), encoded by MetaCyc_GJOX_490_MONOMER.
- phytenate: C20H37O2 + ATP + CoA <=> phytenoyl-CoA: C41H68N7O17P3S + AMP + diphosphate(3-) in the intracellular. RXN66-480, encoded by MetaCyc_GJOX_311_MONOMER or MetaCyc_GJOX_1713_MONOMER.
- pristanate + CoA + ATP <=> pristanoyl-CoA + diphosphate(3-) + AMP in the intracellular. RXN66-484, encoded by MetaCyc_GJOX_311_MONOMER.
- diphosphate(3-) + AMP + 3-[(3aS,4S,7aS)-7a-methyl-1,5-dioxo-octahydro-1H-inden-4-yl]propanoyl-CoA <=> CoA + ATP + 9,17-dioxo-1,2,3,4,10,19-hexanorandrostan-5-oate in the intracellular. MNXR22341_i (EC 6.2.1.3), encoded by MetaCyc_GJOX_311_MONOMER or MetaCyc_GJOX_1713_MONOMER.
- 2 H(+) + 3-oxocholest-4-en-26-oate + CoA + ATP <=> diphosphate(3-) + AMP + 3-oxocholest-4-en-26-oyl-CoA in the intracellular. MNXR62670_i (EC 6.2.1.3), encoded by MetaCyc_GJOX_311_MONOMER or MetaCyc_GJOX_1713_MONOMER.
- 2 H(+) + diphosphate(3-) + AMP + a [tRNAIle2]-2-lysidine34 <=> a [tRNAIle2]-cytidine34 + ATP + L-lysinium(1+) in the intracellular. MNXR63196_i (EC 6.3.4.19), encoded by MetaCyc_GJOX_1701_MONOMER.
- 2 Geranylgeranyl diphosphate + peptidyl-cysteine <=> 2 diphosphate(3-) + 2 a S-geranylgeranyl protein in the intracellular. MNXR61604_i (EC 2.5.1.59, 2.5.1.60), encoded by MetaCyc_GJOX_369_MONOMER or MetaCyc_GJOX_370_MONOMER.
- H(+) + a 1,2-diacylglycerol-3-phosphate + CTP(3-) <=> diphosphate(3-) + a CDP-2,3,4-saturated-diacylglycerol in the intracellular. MNXR63932_i (EC 2.7.7.41), encoded by MetaCyc_GJOX_1166_MONOMER.
- 2 diphosphate(3-) + c-di-GMP(2-) <=> 2 GTP in the intracellular. GTP:GTP guanylyltransferase (EC 2.7.7.65), encoded by MetaCyc_GJOX_496_MONOMER or MetaCyc_GJOX_1066_MONOMER.
- diphosphate(3-) + a uridylylated PII protein <=> a PII protein + UTP (3-) in the intracellular. MNXR24870_i (EC 2.7.7.59), encoded by MetaCyc_GJOX_143_MONOMER.
- H(+) + MoO2-molybdopterin cofactor + GTP <=> diphosphate(3-) + Mo(VI)-molybdopterin guanine dinucleotide in the intracellular. MNXR63860_i (EC 2.7.7.77), encoded by MetaCyc_GJOX_962_MONOMER or MetaCyc_GJOX_963_MONOMER.
- 2 Geranylgeranyl diphosphate <=> 2 diphosphate(3-) + all-trans-phytoene in the intracellular. geranylgeranyl-diphosphate:geranylgeranyl-diphosphate geranylgeranyltransferase (EC 2.5.1.-, 2.5.1.99), encoded by MetaCyc_GJOX_904_MONOMER.
- 2 trans,trans,cis-Geranylgeranyl diphosphate <=> 2 diphosphate(3-) + 15-cis-phytoene in the intracellular. MNXR62927_i (EC 2.5.1.32), encoded by MetaCyc_GJOX_904_MONOMER.
- a carboxy-adenylated small subunit of molybdopterin synthase + diphosphate(3-) <=> a small subunit of molybdopterin synthase + ATP in the intracellular. MNXR21418_i (EC 2.7.7.80), no gene assigned.
- H(+) + ATP + molybdopterin(3-) <=> diphosphate(3-) + adenylyl-molybdopterin in the intracellular. MNXR63502_i (EC 2.7.7.75), no gene assigned.
- H(+) + molybdic acid + adenylyl-molybdopterin <=> 3 H(+) + AMP + H2O + MoO2-molybdopterin cofactor in the intracellular. adenylyl-molybdopterin:molybdate molybdate transferase (AMP-forming) (EC 2.10.1.1), encoded by MetaCyc_GJOX_1153_MONOMER.
- H(+) + 2 phosphate <=> diphosphate(3-) + H2O in the intracellular. diphosphate phosphohydrolase (EC 3.6.1.1), encoded by MetaCyc_GJOX_1998_MONOMER.
- H(+) + diphosphate(3-) + GTP <=> H(+) + guanosine 3'-diphosphate 5'-triphosphate + H2O in the intracellular. MNXR63945_i (EC 3.1.7.2), encoded by MetaCyc_GJOX_2135_MONOMER.
- diphosphate(3-) + AMP + a (R)-2-hydroxy straight chain 2,3,4-saturated fatty acyl CoA <=> CoA + ATP + a (R)-2-hydroxy straight chain 2,3,4-saturated fatty acid in the intracellular. MNXR64146_i (EC 6.2.1.-), no gene assigned.
- (5-hydroxyindol-3-yl)acetaldehyde + L-cysteine zwitterion <=> 5-hydroxyindole thiazolidine carboxylate + H2O in the intracellular. MNXR21031_i, no gene assigned.
- 2 H(+) + (3E)-2-oxohex-3-enedioate + HSO(3)(-) <=> H(+) + a sulfo-aldehyde intermediate + H2O in the intracellular. MNXR61826_i, no gene assigned.
- H2O + 2'-hydroxybiphenyl-2-sulfinate <=> biphenyl-2-ol + HSO(3)(-) in the intracellular. 2'-hydroxybiphenyl-2-sulfinate sulfohydrolase (EC 3.13.1.3), encoded by MetaCyc_GJOX_1433_MONOMER.
- H(+) + HSO(3)(-) <=> HSO(3)(-) in the intracellular. MNXR23192_i, no gene assigned.
- H2O + 4-hydroxy-2-nonenal-[Cys-Gly] conjugate <=> glycine + 4-hydroxy-2-nonenal-[L-Cys] conjugate in the intracellular. MNXR63160_i (EC 3.4.11.2), encoded by MetaCyc_GJOX_630_MONOMER.
- S-alkyl-L-cysteine + glycine <=> a [Cys-Gly]-S-conjugate + H2O in the intracellular. MNXR36124_i (EC 3.4.11.2), encoded by MetaCyc_GJOX_630_MONOMER.
- glycine + benzaldehyde <=> L-threo-3-phenylserine zwitterion in the intracellular. L-threo-3-Phenylserine benzaldehyde-lyase (glycine-forming) (EC 4.1.2.26), encoded by MetaCyc_GJOX_2240_MONOMER.
- H(+) + urate + H2O + dioxygen <=> 5-hydroxyisouric acid + hydrogen peroxide in the intracellular. MNXR26467_i (EC 1.7.3.3), no gene assigned.
- H(+) + H2O + (3,4-dihydroxyphenyl)acetate + FAD <=> H(+) + FADH2 + dioxygen + 4-hydroxyphenylacetate in the intracellular. MNXR63548_i (EC 1.14.14.9), encoded by MetaCyc_GJOX_1302_MONOMER.
- 2 H(+) + H2O + dioxygen + 4-Imidazolone-5-propanoate <=> NH4(+) + formate + 4-oxoglutaramate in the intracellular. MNXR63351_i, no gene assigned.
- H2O + formyl-isoglutamine <=> formate + L-isoglutamine in the intracellular. MNXR22864_i, no gene assigned.
- 2 H2O + ricinine <=> NH4(+) + 4-methoxy-1-methyl-2-oxo-1,2-dihydropyridine-3-carboxylate in the intracellular. Ricinine aminohydrolase (EC 3.5.5.2), encoded by MetaCyc_GJOX_877_MONOMER.
- alpha-aminobutyric acid + H2O <=> 2-oxobutanoate + NH4(+) + 2 H(+) in the intracellular. RXN-14033, encoded by MetaCyc_GJOX_1969_MONOMER.
- H2O + a [protein]-L-arginine <=> NH4(+) + a [protein]-L-citrulline in the intracellular. MNXR49349_i (EC 3.5.3.15), encoded by MetaCyc_GJOX_1840_MONOMER.
- H(+) + NH4(+) <=> NH4(+) in the intracellular. MNXR24226_i, no gene assigned.
- 3,6,7,4'-tetramethylquercetagetin: C19H18O8 + dioxygen + NADPH + H(+) <=> 2'-hydroxy 3,6,7,4'-tetramethylquercetagetin: C19H18O9 + NADP(+) + H2O in the intracellular. RXN-13848, no gene assigned.
- H(+) + NADPH + 2,5-didehydro-D-gluconate <=> NADP(+) + 2-dehydro-D-gluconate in the intracellular. 2-dehydro-D-gluconate:NADP+ 2-oxidoreductase (EC 1.1.1.274), encoded by MetaCyc_GJOX_2363_MONOMER.
- H(+) + methylglyoxal + NADPH <=> lactaldehyde + NADP(+) in the intracellular. lactaldehyde:NADP+ oxidoreductase (EC 1.1.1.283), encoded by MetaCyc_GJOX_661_MONOMER or MetaCyc_GJOX_1217_MONOMER or MetaCyc_GJOX_1250_MONOMER or MetaCyc_GJOX_1252_MONOMER.
- 2 hydroxocobalamin + NADPH <=> 2 Cob(II)alamin + NADP(+) in the intracellular. MNXR61876_i (EC 1.16.1.5), encoded by MetaCyc_GJOX_1191_MONOMER.
- H(+) + cobalt-precorrin-6A + NADPH <=> cobalt-precorrin-6B + NADP(+) in the intracellular. MNXR1262_i, encoded by MetaCyc_GJOX_1309_MONOMER.
- H(+) + H(+) + apo-4'-lycopenoate + NADPH <=> apo-4'-lycopenal + H2O + NADP(+) in the intracellular. MNXR62516_i (EC 1.2.1.-), encoded by MetaCyc_GJOX_2817_MONOMER or MetaCyc_GJOX_3157_MONOMER or MetaCyc_GJOX_3323_MONOMER or MetaCyc_GJOX_207_MONOMER or MetaCyc_GJOX_2050_MONOMER.
- glycolaldehyde + H(+) + NADPH <=> ethylene glycol + NADP(+) in the intracellular. RXN-14023, encoded by MetaCyc_GJOX_2817_MONOMER or MetaCyc_GJOX_3157_MONOMER or MetaCyc_GJOX_3323_MONOMER or MetaCyc_GJOX_207_MONOMER or MetaCyc_GJOX_2050_MONOMER.
- 2-dehydro-L-idonate + NADPH + H(+) <=> L-idonate + NADP(+) in the intracellular. RXN0-7021, encoded by MetaCyc_GJOX_2178_MONOMER.
- 2,5-didehydro-D-gluconate + NADPH + H(+) <=> 2-dehydro-L-idonate + NADP(+) in the intracellular. RXN0-7020, encoded by MetaCyc_GJOX_2363_MONOMER.
- H(+) + NADPH + 2,5-didehydro-D-gluconate <=> NADP(+) + 5-dehydro-D-gluconate in the intracellular. 5-dehydro-D-gluconate:NADP+ 2-oxidoreductase (EC 1.1.1.-, 1.1.1.215), encoded by MetaCyc_GJOX_2178_MONOMER.
- H(+) + oxalatosuccinate(3-) + NADPH <=> D-threo-isocitrate(3-) + NADP(+) in the intracellular. MNXR5632_i (EC 1.1.1.-, 1.1.1.42), no gene assigned.
- H2O + cis-aconitate(3-) <=> D-threo-isocitrate(3-) in the intracellular. MNXR444_i (EC 4.2.1.3), encoded by MetaCyc_GJOX_92_MONOMER.
- 3',5-dihydroxy-3,4',7-trimethoxyflavone + dioxygen + NADPH + H(+) <=> 2'-hydroxy 3,7,4'-trimethylquercetin: C18H16O8 + NADP(+) + H2O in the intracellular. RXN-13840, no gene assigned.
- H(+) + coformycin + NADP(+) <=> 2 H(+) + NADPH + 8-oxocoformycin in the intracellular. MNXR36991_i (EC 1.1.1.235), encoded by MetaCyc_GJOX_3170_MONOMER or MetaCyc_GJOX_896_MONOMER.
- H(+) + D-erythrulose + NADPH <=> D-threitol + NADP(+) in the intracellular. D-threitol:NADP+ oxidoreductase (EC 1.1.1.162), encoded by MetaCyc_GJOX_887_MONOMER.
- H(+) + NADPH + acetoacetyl-CoA <=> (R)-3-hydroxybutanoyl-CoA(4-) + NADP(+) in the intracellular. MNXR63284_i (EC 1.1.1.36), encoded by MetaCyc_GJOX_1973_MONOMER.
- 2'-hydroxy 3,7,4'-trimethylquercetin: C18H16O8 + UDP-D-glucose(2-) <=> 3,7,4'-trimethylquercetin 2'-O-beta-D-glucoside: C24H26O13 + UDP + H(+) in the intracellular. RXN-13845, no gene assigned.
- 2'-hydroxy 3,6,7,4'-tetramethylquercetagetin: C19H18O9 + UDP-D-glucose(2-) <=> 2'-hydroxy 3,6,7,4'-tetramethylquercetagetin 3'-O-beta-D-glucoside: C25H28O14 + UDP + H(+) in the intracellular. RXN-13850, no gene assigned.
- H2O + dioxygen + heptanal <=> H(+) + hydrogen peroxide + heptanoate in the intracellular. MNXR23049_i (EC 1.2.3.1), encoded by MetaCyc_GJOX_2243_MONOMER.
- H(+) + hydrogen peroxide + geranate <=> geranial + H2O + dioxygen in the intracellular. MNXR63445_i (EC 1.2.3.1), encoded by MetaCyc_GJOX_2243_MONOMER.
- a 7,8-dihydroxy-long-chain acyl-[acp]: + dioxygen + a reduced flavodoxin <=> 7-oxoheptanoyl-[acyl-carrier-protein]: + an n-alkanal + 2 H2O + an oxidized flavodoxin in the intracellular. RXN-13991, no gene assigned.
- acyl-[acyl-carrier protein] + 2 a reduced flavodoxin + 3 dioxygen <=> a pimelyl-[acp] + an n-alkanal + 2 an oxidized flavodoxin + 3 H2O + H(+) in the intracellular. RXN-13834, no gene assigned.
- a 7-hydroxy-long-chain acyl-[acp]: + a reduced flavodoxin + dioxygen <=> a 7,8-dihydroxy-long-chain acyl-[acp]: + an oxidized flavodoxin + H2O in the intracellular. RXN-13836, no gene assigned.
- hexadecanedioyl-CoA: C37H60N7O19P3S + sn-glycerol 3-phosphate(2-) <=> CoA + 1-C16:0-DCA-2-LPA: C19H35O9P in the intracellular. RXN-13805, encoded by MetaCyc_GJOX_2747_MONOMER or MetaCyc_GJOX_786_MONOMER.
- Ubiquinone-8 + sn-glycerol 3-phosphate(2-) <=> ubiquinol-8 + glycerone phosphate in the intracellular. MNXR55516_i (EC 1.1.5.3, 1.1.99.5), encoded by MetaCyc_GJOX_3005_MONOMER or MetaCyc_GJOX_199_MONOMER.
- D-alanine zwitterion + a N-acetylglucosamine--N-acetylmuramyl-(tetrapeptide) pyrophosphoryl-undecaprenol <=> a lipid II + H2O in the intracellular. MNXR19851_i (EC 3.4.16.4), encoded by MetaCyc_GJOX_1001_MONOMER or MetaCyc_GJOX_1181_MONOMER or MetaCyc_GJOX_2040_MONOMER.
- H(+) + a peptidoglycan with D,D cross-link (S. aureus) + 4 D-alanine zwitterion + Undecaprenyl diphosphate <=> 2 a peptidoglycan dimer (S. aureus) + 3 H2O in the intracellular. MNXR62278_i (EC 3.4.16.4), encoded by MetaCyc_GJOX_1001_MONOMER or MetaCyc_GJOX_1181_MONOMER or MetaCyc_GJOX_2040_MONOMER.
- a peptidoglycan dimer (meso-diaminopimelate containing) + 2 H2O <=> a peptidoglycan with D,D cross-links (meso-diaminopimelate containing) + 2 D-alanine zwitterion + Undecaprenyl diphosphate in the intracellular. MNXR62348_i (EC 3.4.16.4), encoded by MetaCyc_GJOX_1001_MONOMER or MetaCyc_GJOX_1181_MONOMER or MetaCyc_GJOX_2040_MONOMER.
- H(+) + a peptidoglycan with D,D cross-link (E. faecium) + 4 D-alanine zwitterion + Undecaprenyl diphosphate <=> 2 a peptidoglycan dimer (E. faeciums) + 3 H2O in the intracellular. MNXR62358_i (EC 3.4.16.4), encoded by MetaCyc_GJOX_1001_MONOMER or MetaCyc_GJOX_1181_MONOMER or MetaCyc_GJOX_2040_MONOMER.
- D-alanine zwitterion + UDP-N-acetylmuramoyl-L-alanyl-γ-D-glutamyl-L-lysyl-D-alanine <=> UDP-N-acetylmuramoyl-L-alanyl-gamma-D-glutamyl-L-lysyl-D-alanyl-D-alanine(3-) + H2O in the intracellular. MNXR35070_i (EC 3.4.17.14), encoded by MetaCyc_GJOX_886_MONOMER.
- UDP-N-acetylmuramoyl-L-alanyl-gamma-D-glutamyl-L-lysyl-D-alanyl-D-alanine(3-) + ditrans,octacis-undecaprenyl phosphate <=> undecaprenyldiphosphonato-N-acetylmuramoyl-L-alanyl-D-gamma-glutamyl-L-lysyl-D-alanyl-D-alanine + UMP(2-) in the intracellular. MNXR36198_i (EC 2.7.8.13), encoded by MetaCyc_GJOX_2582_MONOMER.
- ditrans,octacis-undecaprenyl phosphate + UDP-N-acetylmuramoyl-L-alanyl-γ-D-glutamyl-L-lysyl-D-alanine <=> N-acetylmuramoyl-L-alanyl-γ-D-glutamyl-L-lysyl- D-alanyl-diphosphoundecaprenol + UMP(2-) in the intracellular. MNXR37391_i (EC 2.7.8.13), encoded by MetaCyc_GJOX_2582_MONOMER.
- UDP-N-acetylmuramoyl-L-alanyl-D-glutamyl-6-carboxy-L-lysyl-D-alanyl-D-alanine + trans,octacis-decaprenyl phosphate <=> N-acetylmuramoyl-pentapeptide-diphospho-decaprenol + UMP(2-) in the intracellular. MNXR62269_i (EC 2.7.8.-), encoded by MetaCyc_GJOX_2582_MONOMER.
- H(+) + N-acetylglucosamine--N-acetylmuramyl-(pentapeptide) pyrophosphoryl-decaprenol + UDP <=> N-acetylmuramoyl-pentapeptide-diphospho-decaprenol + UDP-N-acetyl-alpha-D-glucosamine(2-) in the intracellular. MNXR62270_i (EC 2.4.1.227), encoded by MetaCyc_GJOX_1440_MONOMER.
- H(+) + an (N-acetylglucosaminyl)2-diphosphodolichol + UDP <=> an N-acetylglucosaminyl-diphosphodolichol + UDP-N-acetyl-alpha-D-glucosamine(2-) in the intracellular. MNXR61529_i (EC 2.4.1.141), encoded by MetaCyc_GJOX_2863_MONOMER.
- 4 H2O + 2 a peptidoglycan dimer (mycobacteria) <=> H(+) + a peptidoglycan with D,D cross-links (mycobacteria) + 4 D-alanine zwitterion + ω, mono-trans,octa-cis-decaprenyl diphosphate in the intracellular. MNXR21182_i, no gene assigned.
- H(+) + ω, mono-trans,octa-cis-decaprenyl diphosphate + a peptidoglycan dimer (mycobacteria) <=> 2 N-acetylglucosamine--N-acetylmuramyl-(pentapeptide) pyrophosphoryl-decaprenol in the intracellular. MNXR21372_i (EC 2.4.1.-), no gene assigned.
- 4 H2O + 2 a peptidoglycan dimer (mycobacteria) <=> H(+) + a peptidoglycan with L,D cross-links (mycobacteria) + 4 D-alanine zwitterion + ω, mono-trans,octa-cis-decaprenyl diphosphate in the intracellular. MNXR21181_i, no gene assigned.
- H(+) + a peptidoglycan dimer (meso-diaminopimelate containing) + Undecaprenyl diphosphate <=> 2 N-acetylmuramoyl-L-alanyl-D-glutamyl-meso-2,6-diaminopimelyl-D-alanyl-D-alanine-diphosphoundecaprenyl-N-acetylglucosamine in the intracellular. MNXR63920_i (EC 2.4.1.129), encoded by MetaCyc_GJOX_1777_MONOMER.
- undecaprenyldiphosphonato-N-acetyl-(N-acetylglucosaminyl)muramoyl-L-alanyl-gamma-D-glutamyl-L-lysyl-D-alanyl-D-alanine + peptidoglycan <=> peptidoglycan + Undecaprenyl diphosphate in the intracellular. MNXR61525_i (EC 2.4.1.129), no gene assigned.
- H2O + peptidoglycan <=> N-acetylmuramate + a peptide in the intracellular. MNXR61806_i (EC 3.4.24.32, 3.5.1.28), encoded by MetaCyc_GJOX_925_MONOMER or MetaCyc_GJOX_1453_MONOMER.
- H2O + a peptide with a leader sequence <=> a leader sequence + a peptide in the intracellular. MNXR61786_i (EC 3.4.21.89), encoded by MetaCyc_GJOX_670_MONOMER.
- a peptide <=> an insulin-like growth factor-binding protein 5 in the intracellular. MNXR62445_i (EC 3.4.24.79), encoded by MetaCyc_GJOX_2746_MONOMER or MetaCyc_GJOX_678_MONOMER.
- a peptide <=> an insulin-like growth factor-binding protein 4 in the intracellular. MNXR62444_i (EC 3.4.24.79), encoded by MetaCyc_GJOX_2746_MONOMER or MetaCyc_GJOX_678_MONOMER.
- oligopeptide <=> a peptide in the intracellular. MNXR61783_i (EC 3.4.21.83, 3.4.24.16, 3.4.24.70), encoded by MetaCyc_GJOX_583_MONOMER.
- protein polypeptide chain <=> a peptide in the intracellular. MNXR61742_i (EC 3.4.11.15, 3.4.11.20, 3.4.11.21, 3.4.11.3, 3.4.11.6, 3.4.18.1, 3.4.21.-, 3.4.21.1, 3.4.21.10, 3.4.21.100, 3.4.21.102, 3.4.21.103, 3.4.21.106, 3.4.21.107, 3.4.21.108, 3.4.21.109, 3.4.21.112, 3.4.21.117, 3.4.21.118, 3.4.21.12, 3.4.21.19, 3.4.21.2, 3.4.21.20, 3.4.21.25, 3.4.21.26, 3.4.21.3, 3.4.21.34, 3.4.21.35, 3.4.21.36, 3.4.21.37, 3.4.21.39, 3.4.21.4, 3.4.21.48, 3.4.21.49, 3.4.21.50, 3.4.21.53, 3.4.21.57, 3.4.21.59, 3.4.21.61, 3.4.21.62, 3.4.21.63, 3.4.21.64, 3.4.21.65, 3.4.21.66, 3.4.21.67, 3.4.21.70, 3.4.21.71, 3.4.21.76, 3.4.21.78, 3.4.21.79, 3.4.21.80, 3.4.21.81, 3.4.21.82, 3.4.21.90, 3.4.21.91, 3.4.21.92, 3.4.21.93, 3.4.21.94, 3.4.21.96, 3.4.21.97, 3.4.21.99, 3.4.22.1, 3.4.22.10, 3.4.22.15, 3.4.22.16, 3.4.22.2, 3.4.22.25, 3.4.22.27, 3.4.22.3, 3.4.22.30, 3.4.22.31, 3.4.22.32, 3.4.22.33, 3.4.22.34, 3.4.22.35, 3.4.22.37, 3.4.22.38, 3.4.22.39, 3.4.22.41, 3.4.22.42, 3.4.22.43, 3.4.22.44, 3.4.22.46, 3.4.22.47, 3.4.22.48, 3.4.22.50, 3.4.22.51, 3.4.22.52, 3.4.22.6, 3.4.22.67, 3.4.22.7, 3.4.22.8, 3.4.23.1, 3.4.23.12, 3.4.23.16, 3.4.23.18, 3.4.23.19, 3.4.23.2, 3.4.23.20, 3.4.23.21, 3.4.23.22, 3.4.23.23, 3.4.23.24, 3.4.23.25, 3.4.23.26, 3.4.23.28, 3.4.23.29, 3.4.23.3, 3.4.23.30, 3.4.23.31, 3.4.23.32, 3.4.23.34, 3.4.23.40, 3.4.23.41, 3.4.23.42, 3.4.23.44, 3.4.23.47, 3.4.23.49, 3.4.23.5, 3.4.24.1, 3.4.24.11, 3.4.24.12, 3.4.24.15, 3.4.24.17, 3.4.24.18, 3.4.24.20, 3.4.24.21, 3.4.24.22, 3.4.24.23, 3.4.24.24, 3.4.24.25, 3.4.24.26, 3.4.24.27, 3.4.24.28, 3.4.24.29, 3.4.24.30, 3.4.24.31, 3.4.24.33, 3.4.24.34, 3.4.24.35, 3.4.24.36, 3.4.24.37, 3.4.24.38, 3.4.24.39, 3.4.24.40, 3.4.24.41, 3.4.24.42, 3.4.24.43, 3.4.24.44, 3.4.24.45, 3.4.24.46, 3.4.24.47, 3.4.24.48, 3.4.24.49, 3.4.24.50, 3.4.24.51, 3.4.24.52, 3.4.24.53, 3.4.24.54, 3.4.24.6, 3.4.24.60, 3.4.24.61, 3.4.24.62, 3.4.24.63, 3.4.24.65, 3.4.24.66, 3.4.24.67, 3.4.24.69, 3.4.24.72, 3.4.24.73, 3.4.24.74, 3.4.24.78, 3.4.24.81, 3.4.24.83, 3.4.24.85, 3.4.25.1, 5.3.4.1), encoded by MetaCyc_GJOX_583_MONOMER or MetaCyc_GJOX_428_MONOMER or MetaCyc_GJOX_484_MONOMER or MetaCyc_GJOX_2903_MONOMER or MetaCyc_GJOX_445_MONOMER or MetaCyc_GJOX_300_MONOMER or MetaCyc_GJOX_1118_MONOMER or MetaCyc_GJOX_290_MONOMER or MetaCyc_GJOX_291_MONOMER or MetaCyc_GJOX_292_MONOMER or MetaCyc_GJOX_1362_MONOMER or MetaCyc_GJOX_1363_MONOMER or MetaCyc_GJOX_1364_MONOMER or MetaCyc_GJOX_624_MONOMER or MetaCyc_GJOX_1215_MONOMER or MetaCyc_GJOX_1400_MONOMER or MetaCyc_GJOX_2982_MONOMER or MetaCyc_GJOX_1083_MONOMER or MetaCyc_GJOX_671_MONOMER or MetaCyc_GJOX_762_MONOMER.
- a peptide <=> a peptide in the intracellular. MNXR61796_i (EC 3.4.22.54, 3.4.22.55, 3.4.22.56, 3.4.22.57, 3.4.22.58, 3.4.22.59, 3.4.22.60, 3.4.22.61, 3.4.22.62, 3.4.22.63, 3.4.22.64, 3.4.22.65), encoded by MetaCyc_GJOX_1538_MONOMER.
- H2O + an amino acid within a protein <=> a basic amino acid + a peptide in the intracellular. MNXR62013_i (EC 3.4.17.3), encoded by MetaCyc_GJOX_92_MONOMER.
- a peptide + L-glutamate <=> a L-glutamyl peptide + H2O in the intracellular. MNXR61748_i (EC 3.4.11.7), encoded by MetaCyc_GJOX_3040_MONOMER.
- H2O + a protein with N-terminal D-amino acid <=> a peptide + a D-amino acid in the intracellular. MNXR61745_i (EC 3.4.11.19), encoded by MetaCyc_GJOX_3091_MONOMER.
- CoA + 3-oxo-fatty acyl-CoA(4-) <=> acetyl-CoA(4-) + a 2,3,4-saturated fatty acyl CoA in the intracellular. MNXR61995_i (EC 2.3.1.16), encoded by MetaCyc_GJOX_2602_MONOMER.
- CoA + 6-O-acetyl-beta-D-galactoside <=> acetyl-CoA(4-) + a beta-D-galactoside in the intracellular. Acyl-CoA:beta-D-galactoside 6-acetyltransferase (EC 2.3.1.18), encoded by MetaCyc_GJOX_779_MONOMER.
- 3,6,7,4'-tetramethylquercetagetin: C19H18O8 + UDP-D-glucose(2-) <=> 3,6,7,4'-tetramethylquercetagetin 3'-O-beta-D-glucoside: C25H28O13 + UDP + H(+) in the intracellular. RXN-13875, no gene assigned.
- 3,6,7,2',4'-pentamethylquercetagetin: C20H20O9 + UDP-D-glucose(2-) <=> 3,6,7,2',4'-pentamethylquercetagetin 3'-O-beta-D-glucoside: C26H30O14 + UDP + H(+) in the intracellular. RXN-13878, no gene assigned.
- 3 H(+) + flavin mononucleotide + 2 cob(I)yrinate a,c-diamide <=> FMNH2 + 2 cob(II)yrinic acid a,c diamide(4-) in the intracellular. MNXR62101_i (EC 1.16.8.1), encoded by MetaCyc_GJOX_3169_MONOMER.
- a primary alcohol + phosphate <=> phosphate monoester (0) + H2O in the intracellular. phosphate-monoester phosphohydrolase (EC 3.1.3.1, 3.1.3.2), encoded by MetaCyc_GJOX_1208_MONOMER.
- D-idonate: C6H11O7 <=> 2-dehydro-3-deoxy-D-galactonate + H2O in the intracellular. RXN-13775, no gene assigned.
- H(+) + UDP + cycasin <=> methylazoxymethanol + UDP-D-glucose(2-) in the intracellular. UDPglucose:methyl-ONN-azoxymethanol beta-D-glucosyltransferase (EC 2.4.1.171), encoded by MetaCyc_GJOX_1014_MONOMER.
- UDP + a 1,3-α-D-glucan <=> UDP-D-glucose(2-) + a 1,3-α-D-glucan in the intracellular. MNXR61868_i (EC 2.4.1.183), encoded by MetaCyc_GJOX_1005_MONOMER.
- alpha-D-glucose <=> starch in the intracellular. MNXR63373_i (EC 2.4.1.18), encoded by MetaCyc_GJOX_429_MONOMER.
- alpha-D-glucose <=> glycogen in the intracellular. MNXR61970_i (EC 2.4.1.18), encoded by MetaCyc_GJOX_429_MONOMER.
- glycogen <=> a glucosylated glycogenin in the intracellular. MNXR22897_i (EC 2.4.1.18), encoded by MetaCyc_GJOX_429_MONOMER.
- alpha-maltotetraose + alpha-D-glucose 1-phosphate(2-) <=> glycogen + phosphate in the intracellular. MNXR37145_i (EC 2.4.1.1), encoded by MetaCyc_GJOX_2921_MONOMER.
- limit dextrin + alpha-D-glucose 1-phosphate(2-) <=> glycogen + phosphate in the intracellular. MNXR61973_i (EC 2.4.1.1), encoded by MetaCyc_GJOX_2921_MONOMER.
- H2O + glycogen <=> linear maltodextrin in the intracellular. MNXR63227_i (EC 3.2.1.68), encoded by MetaCyc_GJOX_2278_MONOMER.
- linear maltodextrin + phosphate <=> linear maltodextrin + alpha-D-glucose 1-phosphate(2-) in the intracellular. 1,4-alpha-D-Glucan:orthophosphate alpha-D-glucosyltransferase (EC 2.4.1.1), encoded by MetaCyc_GJOX_2921_MONOMER.
- H2O + alpha-D-glucose 1-phosphate(2-) <=> D-glucopyranose + phosphate in the intracellular. D-Glucose-1-phosphate phosphohydrolase (EC 3.1.3.10), no gene assigned.
- a long-linear glucan + phosphate <=> a long-linear glucan + alpha-D-glucose 1-phosphate(2-) in the intracellular. MNXR37629_i (EC 2.4.1.1), encoded by MetaCyc_GJOX_2921_MONOMER.
- alpha-D-glucose 1-phosphate(2-) <=> a debranched limit dextrin + phosphate in the intracellular. MNXR37839_i (EC 2.4.1.1), encoded by MetaCyc_GJOX_2921_MONOMER.
- H2O + limit dextrin <=> alpha-maltotetraose + a debranched limit dextrin in the intracellular. MNXR63884_i (EC 3.2.1.33), no gene assigned.
- alpha-maltotriose + alpha-D-glucose 1-phosphate(2-) <=> alpha-maltotetraose + phosphate in the intracellular. MNXR39737_i (EC 2.4.1.1), encoded by MetaCyc_GJOX_2921_MONOMER.
- a linear malto-oligosaccharide + phosphate <=> a linear malto-oligosaccharide + alpha-D-glucose 1-phosphate(2-) in the intracellular. MNXR37560_i (EC 2.4.1.1), encoded by MetaCyc_GJOX_2921_MONOMER.
- an exposed unphosphorylated, (α-1,6)-branched malto-oligosaccharide tail on amylopectin + H2O <=> a linear malto-oligosaccharide + amylopectin in the intracellular. MNXR37545_i (EC 3.2.1.68), encoded by MetaCyc_GJOX_2278_MONOMER.
- phosphate + alpha-D-glucose <=> alpha-D-glucose 1-phosphate(2-) + alpha-D-glucose in the intracellular. MNXR63885_i (EC 2.4.1.1), encoded by MetaCyc_GJOX_2921_MONOMER.
- beta-D-glucose 1-phosphate(2-) <=> alpha-D-glucose 1-phosphate(2-) in the intracellular. MNXR37313_i, no gene assigned.
- an N-acetyl-β-D-hexosaminide + H2O <=> an N-acetyl-β-D-hexosamine + A in the intracellular. MNXR61712_i (EC 3.2.1.52), encoded by MetaCyc_GJOX_889_MONOMER.
- A + N-acetyl-D-galactosamine <=> H2O + N-acetyl-beta-D-galactosaminide in the intracellular. MNXR61713_i (EC 3.2.1.53), encoded by MetaCyc_GJOX_2224_MONOMER.